Gut microbiome atlas model msp_0468: genome-scale metabolic model of Firmicutes bacterium CAG:41 / [Clostridium] sp. 2789STDY5834935 & sp. 2789STDY5608853 (metagenomic species pangenome msp_0468)
An automatically built model of a metagenomic species pangenome from the Human Gut Microbiome Atlas. It has no gene rules.

The model has 2084 reactions, 1941 metabolites and 0 genes. Metabolites by compartment: cytosol 1776, boundary 164, extracellularC 1.
The model file names no subsystems; reactions are grouped by the subsystem or pathway that their identifiers have in BiGG, VMH, KEGG or MetaCyc, so a group may be only a fragment of its pathway.

Subsystems (reactions, genes):
- Reactions with no subsystem: 610, 0
- Transport: 175, 0
- Exchange and demand reactions: 154, 0
- Purine metabolism: 73, 0
- Pyrimidine metabolism: 53, 0
- Porphyrin and chlorophyll metabolism: 44, 0
- Fatty acid biosynthesis: 41, 0
- Arginine and proline metabolism: 37, 0
- Cysteine and methionine metabolism: 33, 0
- Pentose and glucuronate interconversions: 28, 0
- Glycine, serine and threonine metabolism: 27, 0
- Galactose metabolism: 26, 0
- Glycolysis / Gluconeogenesis: 24, 0
- Alanine, aspartate and glutamate metabolism: 22, 0
- Tyrosine metabolism: 22, 0
- Starch and sucrose metabolism: 20, 0
- Nicotinate and nicotinamide metabolism: 20, 0
- Fructose and mannose metabolism: 20, 0
- Metabolism of xenobiotics by cytochrome P450: 20, 0
- Amino sugar and nucleotide sugar metabolism: 19, 0
- Phenylalanine, tyrosine and tryptophan biosynthesis: 19, 0
- Pentose phosphate pathway: 19, 0
- Aminoacyl-tRNA biosynthesis: 18, 0
- Pyruvate metabolism: 17, 0
- Lysine biosynthesis: 16, 0
- Terpenoid backbone biosynthesis: 16, 0
- Folate biosynthesis: 15, 0
- Glycerophospholipid metabolism: 15, 0
- Glycerolipid metabolism: 15, 0
- Histidine metabolism: 15, 0
- Pantothenate and CoA biosynthesis: 14, 0
- One carbon pool by folate: 14, 0
- Diterpenoid biosynthesis: 14, 0
- Glyoxylate and dicarboxylate metabolism: 13, 0
- Valine, leucine and isoleucine biosynthesis: 13, 0
- Phenylalanine metabolism: 12, 0
- Citrate cycle (TCA cycle): 12, 0
- Thiamine metabolism: 12, 0
- Vitamin B6 metabolism: 11, 0
- Fatty Acid Degradation: 11, 0
- Glutathione metabolism: 11, 0
- Propanoate metabolism: 11, 0
- Butanoate metabolism: 11, 0
- Peptidoglycan biosynthesis: 11, 0
- Drug metabolism - other enzymes: 11, 0
- Riboflavin metabolism: 10, 0
- Ubiquinone and other terpenoid-quinone biosynthesis: 10, 0
- Lipopolysaccharide biosynthesis: 10, 0
- Tryptophan metabolism: 9, 0
- Nitrogen metabolism: 8, 0
- Streptomycin biosynthesis: 7, 0
- Drug metabolism - cytochrome P450: 7, 0
- beta-Alanine metabolism: 6, 0
- Sulfur metabolism: 6, 0
- Cyanoamino acid metabolism: 6, 0
- Methane metabolism: 6, 0
- Valine, leucine and isoleucine degradation: 6, 0
- Benzoate degradation: 6, 0
- Sphingolipid metabolism: 6, 0
- Ascorbate and aldarate metabolism: 6, 0
- Biosynthesis of unsaturated fatty acids: 6, 0
- Lysine degradation: 5, 0
- Inositol phosphate metabolism: 5, 0
- Aminobenzoate degradation: 5, 0
- Chloroalkane and chloroalkene degradation: 5, 0
- Taurine and hypotaurine metabolism: 4, 0
- Primary bile acid biosynthesis: 4, 0
- Selenocompound metabolism: 4, 0
- D-Glutamine and D-glutamate metabolism: 3, 0
- D-Alanine metabolism: 3, 0
- Synthesis and degradation of ketone bodies: 3, 0
- Carbon fixation in photosynthetic organisms: 3, 0
- Biotin metabolism: 3, 0
- Fatty acid elongation: 3, 0
- D-Arginine and D-ornithine metabolism: 3, 0
- Caprolactam degradation: 3, 0
- Styrene degradation: 3, 0
- alpha-Linolenic acid metabolism: 3, 0
- Nitrotoluene degradation: 3, 0
- Toluene degradation: 2, 0
- L-idonate degradation: 2, 0
- C5-Branched dibasic acid metabolism: 2, 0
- Phosphonate and phosphinate metabolism: 2, 0
- enterobacterial common antigen biosynthesis: 2, 0
- Phenylpropanoid biosynthesis: 2, 0
- Chlorocyclohexane and chlorobenzene degradation: 2, 0
- Butirosin and neomycin biosynthesis: 2, 0
- arsenate detoxification III (mycothiol): 2, 0
- Limonene and pinene degradation: 2, 0
- Naphthalene degradation: 2, 0
- adenosylcobalamin biosynthesis II (aerobic): 2, 0
- glycine betaine biosynthesis IV (from glycine): 2, 0
- tetrahydropteridine recycling: 2, 0
- Penicillin and cephalosporin biosynthesis: 2, 0
- Ether lipid metabolism: 2, 0
- Glycosphingolipid biosynthesis - ganglio series: 2, 0
- Lipoic acid metabolism: 2, 0
- Fluorobenzoate degradation: 2, 0
- superpathway of fatty acid biosynthesis II (plant): 2, 0
- Retinol metabolism: 2, 0
- (aminomethyl)phosphonate degradation: 1, 0
- pyruvate fermentation to acetate and lactate I: 1, 0
- superoxide radicals degradation: 1, 0
- Carbon fixation pathways in prokaryotes: 1, 0
- superpathway of chorismate metabolism: 1, 0
- S-methyl-5-thio-alpha-D-ribose 1-phosphate degradation II: 1, 0
- pentose phosphate pathway (oxidative branch) I: 1, 0
- beta-alanine biosynthesis II: 1, 0
- glycerol degradation V: 1, 0
- choline-O-sulfate degradation: 1, 0
- superpathway of (Kdo)2-lipid A biosynthesis: 1, 0
- succinoglycan biosynthesis: 1, 0
- D-arabinose degradation II: 1, 0
- sedoheptulose bisphosphate bypass: 1, 0
- L-lysine biosynthesis I: 1, 0
- Monoterpenoid biosynthesis: 1, 0
- Polyketide sugar unit biosynthesis: 1, 0
- glycocholate metabolism (bacteria): 1, 0
- L-cysteine degradation III: 1, 0
- superpathway of seleno-compound metabolism: 1, 0
- catechol degradation to beta-ketoadipate: 1, 0
- Steroid hormone biosynthesis: 1, 0
- lactose degradation II: 1, 0
- poly(ribitol phosphate) wall teichoic acid biosynthesis I (B. subtilis): 1, 0
- Isoflavonoid biosynthesis: 1, 0
- Biosynthesis of ansamycins: 1, 0
- colanic acid building blocks biosynthesis: 1, 0
- oxalate degradation II: 1, 0
- L-tyrosine degradation IV (to 4-methylphenol): 1, 0
- long-chain fatty acid activation: 1, 0
- hydrogen oxidation II (aerobic, NAD): 1, 0
- N-Glycan biosynthesis: 1, 0
- S-adenosyl-L-methionine cycle I: 1, 0
- hydrogen oxidation III (anaerobic, NADP): 1, 0
- UREA CYCLE: 1, 0
- vancomycin resistance I: 1, 0
- heptadecane biosynthesis: 1, 0
- 9-decynoate biosynthesis: 1, 0
- superpathway of cytosolic glycolysis (plants), pyruvate dehydrogenase and TCA cycle: 1, 0
- superpathway of branched chain amino acid biosynthesis: 1, 0
- superpathway of methylglyoxal degradation: 1, 0
- superpathway of phospholipid biosynthesis I (bacteria): 1, 0
- Flavone and flavonol biosynthesis: 1, 0
- sulfide oxidation III (persulfide dioxygenase): 1, 0
- ketogluconate metabolism: 1, 0
- Glucosinolate biosynthesis: 1, 0
- ATP biosynthesis: 1, 0
- L-leucine degradation I: 1, 0

Biomass reaction Biomass_Bacteria: 54.613 H2O + 59.98 ATP + 0.001787 NAD + 4.5e-05 NADH + 0.000335 NADPH + 0.000112 NADP + 0.000168 CoA + 0.01128 NH3 + 0.000223 FAD + 0.000223 Pyridoxal phosphate + 0.000223 S-Adenosyl-L-methionine + 0.000279 Acetyl-CoA + 0.2557 L-Glutamate + 0.000223 Heme + 0.003008 Mn2+ + 0.5953 Glycine + 0.003008 Zn2+ + 0.4991 L-Alanine + 0.2091 GTP + 0.3334 L-Lysine + 0.2342 L-Aspartate + 0.000223 GSH + 0.00376 Sulfate + 0.2874 L-Arginine + 0.1298 CTP + 0.2557 L-Glutamine + 0.2097 L-Serine + 0.000223 TPP + 0.003008 Cu2+ + 0.1493 L-Methionine + 0.1401 UTP + 0.004512 Ca2+ + 0.05523 L-Tryptophan + 0.18 L-Phenylalanine + 0.134 L-Tyrosine + 3.1e-05 Malonyl-CoA + 9.8e-05 Succinyl-CoA + 0.08899 L-Cysteine + 0.000223 Tetrahydrofolate + 0.004512 Cl- + 0.4378 L-Leucine + 0.02481 dATP + 0.03327 Putrescine + 0.0921 L-Histidine + 0.000223 5-10-Methylenetetrahydrofolate + 0.2148 L-Proline + 0.2342 L-Asparagine + 0.003008 Co2+ + 0.4119 L-Valine + 0.2465 L-Threonine + 0.000223 10-Formyltetrahydrofolate + 0.000223 Chorismate + 0.000223 Riboflavin + 0.02561 dGTP + 0.007519 Mg + 0.006744 Spermidine + 0.2823 L-Isoleucine + 0.000223 5-Methyltetrahydrofolate + 0.02561 dCTP + 0.02481 TTP + 0.000223 Siroheme + 5.5e-05 Bactoprenyl diphosphate + 0.006767 Fe2+ + 0.006767 fe3 + 0.001345 two linked disacharide tripeptide murein units (uncrosslinked, middle of chain) + 0.000605 two disacharide linked murein units, tripeptide crosslinked tetrapeptide (A2pm->D-ala) (middle of chain) + 0.005381 two linked disacharide tetrapeptide murein units (uncrosslinked, middle of chain) + 0.005448 two disacharide linked murein units, tetrapeptide corsslinked tetrapeptide (A2pm->D-ala) (middle of chain) + 0.000673 three disacharide linked murein units (tetrapeptide crosslinked tetrapeptide (A2pm->D-ala) & tetrapeptide corsslinked tetrapeptide (A2pm->D-ala)) (middle of chain) => 59.81 ADP + 58.8062 Phosphate + 0.7498 PPi + 59.81 H+ + Biomass